Glycerolipid metabolism in an organism or community that the file does not name
Subsystem of SRR9222477.asm1 (Gibbons-Lab/2021_microbiome_course_data), a genome-scale metabolic model of an organism or community that the file does not name. It holds 3 reactions and 8 genes.
The model file names no subsystems; reactions are grouped by the subsystem or pathway that their identifiers have in BiGG, VMH, KEGG or MetaCyc, so a group may be only a fragment of its pathway.

1. Alcohol dehydrogenase  glycerol  NADP (ALCD19y), EC 1.1.1.2, 1.1.1.21, 1.1.1.372, 1.1.1.72
   D-Glyceraldehyde + H+ + Nicotinamide adenine dinucleotide phosphate - reduced ⇌ Glycerol + Nicotinamide adenine dinucleotide phosphate  (cytosol)
   Genes: k141_116_9 or k141_15_15 or k141_193_96 or k141_20_33

2. Dihydroxyacetone kinase (DHAK), EC 2.7.1.29
   ATP + Dihydroxyacetone → ADP + Dihydroxyacetone phosphate + H+  (cytosol)
   Genes: k141_146_25 or k141_146_26

3. D-Glyceraldehyde dehydrogenase (GLYALDDr), EC 1.2.1.3
   D-Glyceraldehyde + H2O + Nicotinamide adenine dinucleotide → (R)-Glycerate + 2 H+ + Nicotinamide adenine dinucleotide - reduced  (cytosol)
   Genes: k141_128_11 or k141_99_114

Genes: k141_116_9, k141_15_15, k141_193_96, k141_20_33, k141_146_25, k141_146_26, k141_128_11, k141_99_114